Nitrotoluene degradation in Arcobacter nitrofigilis (strain ATCC 33309 / DSM 7299 / LMG 7604 / NCTC 12251 / CI)
Subsystem of Path2Models BMID000000140561, a genome-scale metabolic model of Arcobacter nitrofigilis (strain ATCC 33309 / DSM 7299 / LMG 7604 / NCTC 12251 / CI). It holds 1 reaction and 6 genes.
The model assigns no subsystems; reactions are grouped by the KEGG pathway of their KEGG reaction, so a group may be only a fragment of its pathway. Arrows are two-way because the pipeline did not curate directions.

1. R08034 (MNXR17778_i), EC 1.12.7.2, 1.12.99.6, 1.2.7.1, 1.2.7.4, 1.2.99.2, 2.1.1.245
   2,4-Diamino-6-nitrotoluene ⇌ 2,4-Diamino-6-hydroxylaminotoluene  (intracellular)
   Genes: Arnit_0284 or Arnit_0285 or Arnit_0286 or Arnit_0287 or Arnit_0035 or Arnit_1358
   KEGG R08034

Genes: Arnit_0284, Arnit_0285, Arnit_0286, Arnit_0287, Arnit_0035, Arnit_1358